Cyanoamino acid metabolism in Cutibacterium acnes HL096PA1
Subsystem of 1134454.3 (emmamglass/PATHGENN), a genome-scale metabolic model of Cutibacterium acnes HL096PA1. It holds 3 reactions and 4 genes.
The model file names no subsystems; reactions are grouped by the subsystem or pathway that their identifiers have in BiGG, VMH, KEGG or MetaCyc, so a group may be only a fragment of its pathway.
Identifiers like now:GBF35_11770 are KEGG genes, often of other species, which seem to stand in for this genome's matching genes.

reaction | equation | compartment | EC | gene rule | PMID
(R)-Prunasin beta-D-glucohydrolase | H2O + (R)-Prunasin <-> Mandelonitrile + ALPHA-D-GLUCOSE | cytosol | 3.2.1.118 | now:GBF35_11770 or noa:BKM31_32915 or lxy:O159_27230 | -
amygdalin beta-glucosidase | (R)-Prunasin + ALPHA-D-GLUCOSE <-> (R)-Amygdalin + H2O | cytosol | 3.2.1.117 | now:GBF35_11770 or noa:BKM31_32915 or lxy:O159_27230 | -
(5-Glutamyl)-peptide:amino-acid 5-glutamyltransferase | L-3-Cyanoalanine + L-Glutamate <-> gamma-Glutamyl-beta-cyanoalanine + H2O | cytosol | 2.3.2.2 | hpaz:K756_11830 | -

Genes: now:GBF35_11770, noa:BKM31_32915, lxy:O159_27230, hpaz:K756_11830